iFF708 (Sophlechim/Modelagem-in-silico-de-plataformas-microbianas-em-escala-gen-mica): NAD biosynthesis
Organism: Saccharomyces cerevisiae S288C
14 reactions and 8 genes.

1. Aspartate oxidase, EC 1.4.3.-
   FAD_C27H33N9O15P2 [mitochondrion] + L-aspartate_C4H7NO4 [cytosol] → FADH2_C27H35N9O15P2 [mitochondrion] + iminoaspartate_C4H5NO4 [cytosol]

2. Quinolate synthase, EC 1.4.3.16
   glycerone phosphate_C3H7O6P + iminoaspartate_C4H5NO4 → phosphate_H3O4P + quinolinate_C7H5NO4  (cytosol)

3. Purine-nucleoside phosphorylase, EC 2.4.2.1
   phosphate_H3O4P + guanosine_C10H13N5O5 ⇌ alpha-D-ribose 1-phosphate_C5H11O8P + guanine_C5H5N5O  (cytosol)

4. Purine-nucleoside phosphorylase, EC 2.4.2.1
   adenosine_C10H13N5O4 + phosphate_H3O4P ⇌ adenine_C5H5N5 + alpha-D-ribose 1-phosphate_C5H11O8P  (cytosol)

5. Nicotinate-nucleotide pyrophosphorylase [carboxylating], EC 2.4.2.19
   5-phospho-alpha-D-ribose 1-diphosphate_C5H13O14P3 + quinolinate_C7H5NO4 → diphosphate_H4O7P2 + nicotinate D-ribonucleotide_C11H14NO9P + CO2_CO2  (cytosol)
   Genes: BNA6

6. Nicotinamide-nucleotide adenylyltransferase 1, EC 2.7.7.1
   nicotinate D-ribonucleotide_C11H14NO9P + ATP_C10H16N5O13P3 → diphosphate_H4O7P2 + deamido-NAD(+)_C21H26N6O15P2  (cytosol)
   Genes: NMA1

7. Glutamine-dependent NAD(+) synthetase, EC 6.3.5.1
   deamido-NAD(+)_C21H26N6O15P2 + NH3_H3N + ATP_C10H16N5O13P3 → diphosphate_H4O7P2 + NAD(+)_C21H27N7O14P2 + AMP_C10H14N5O7P  (cytosol)
   Genes: QNS1

8. NADH kinase POS5, mitochondrial, EC 2.7.1.86
   NAD(+)_C21H27N7O14P2 + ATP_C10H16N5O13P3 → NADP(+)_C21H28N7O17P3 + ADP_C10H15N5O10P2  (cytosol)
   Genes: POS5

9. NADP phosphatase, EC 3.1.2.-
   NADP(+)_C21H28N7O17P3 → phosphate_H3O4P + NAD(+)_C21H27N7O14P2  (cytosol)

10. ATP-NADH kinase, EC 2.7.1.-
   NAD(+)_C21H27N7O14P2 + ATP_C10H16N5O13P3 → NADP(+)_C21H28N7O17P3 + ADP_C10H15N5O10P2  (cytosol)
   Genes: YEF1

11. NAD+ nucleosidase, EC 3.2.2.5
   NAD(+)_C21H27N7O14P2 → 5-deoxy-D-ribofuranos-5-yl-ADP_C15H23N5O14P2 + nicotinamide_C6H6N2O  (cytosol)

12. Nicotinamidase, EC 3.5.1.19
   nicotinamide_C6H6N2O ⇌ NH3_H3N + nicotinate_C6H5NO2  (cytosol)
   Genes: PNC1

13. Nicotinate phosphoribosyltransferase, EC 2.4.2.11
   5-phospho-alpha-D-ribose 1-diphosphate_C5H13O14P3 + nicotinate_C6H5NO2 → diphosphate_H4O7P2 + nicotinate D-ribonucleotide_C11H14NO9P  (cytosol)
   Genes: NPT1

14. NAD(+) kinase, EC 2.7.1.23
   NAD(+)_C21H27N7O14P2 + ATP_C10H16N5O13P3 → NADP(+)_C21H28N7O17P3 + ADP_C10H15N5O10P2  (cytosol)
   Genes: UTR1